EMBL GEMs Pseudomonas monteilii USDA ARS USMARC 56711: Methionine Metabolism
Organism: Pseudomonas monteilii USDA ARS USMARC 56711
17 reactions and 13 genes.
The model file names no subsystems; reactions are grouped by the subsystem or pathway that their identifiers have in BiGG, VMH, KEGG or MetaCyc, so a group may be only a fragment of its pathway.

reaction | equation | compartment | EC | gene rule | PMID
HSERTA: Homoserine O trans acetylase | Acetyl-CoA + L-Homoserine <=> CoA + O Acetyl L homoserine | cytosol | 2.3.1.31 | WP_060395301.1 and WP_060395302.1 | -
AHSERL2: O acetylhomoserine  thiol  lyase | Hydrogen sulfide + O Acetyl L homoserine => Acetate + H+ + L-Homocysteine | cytosol | 2.5.1.49 | - | -
AHCi: Adenosylhomocysteinase | S-Adenosyl-L-homocysteine + H2O <=> Adenosine + L-Homocysteine | cytosol | 3.3.1.1 | WP_060395199.1 | -
HCYSMT: Homocysteine S-methyltransferase | S-Adenosyl-L-methionine + L-Homocysteine => S-Adenosyl-L-homocysteine + H+ + L-Methionine | cytosol | 2.1.1.10 | WP_060393785.1 | -
METAT: Methionine adenosyltransferase | ATP + H2O + L-Methionine => S-Adenosyl-L-methionine + Phosphate + Diphosphate | cytosol | 2.5.1.6 | WP_060395191.1 | -
METGL: Methionine g lyase | H2O + L-Methionine => 2-Oxobutanoate + Ammonium + Methanethiol | cytosol | 4.4.1.11 | WP_060394914.1 | -
METOX1s: Methionine oxidation (spontaneous) | Hydrogen peroxide + L-Methionine => H2O + L-Methionine Sulfoxide | cytosol | - | none (spontaneous) | -
METSOXR1: L-methionine-S-oxide reductase | L-Methionine Sulfoxide + Reduced thioredoxin => H2O + L-Methionine + Oxidized thioredoxin | cytosol | 1.8.4.14 | (WP_060392207.1 and WP_060392342.1) or (WP_060392207.1 and WP_060395409.1) | -
METOX2s: Methionine oxidation 2 (spontaneous) | Hydrogen peroxide + L-Methionine => H2O + L-methionine-R-sulfoxide | cytosol | - | none (spontaneous) | -
METSOXR2: L-methionine-R-sulfoxide reductase | L-methionine-R-sulfoxide + Reduced thioredoxin => H2O + L-Methionine + Oxidized thioredoxin | cytosol | 1.8.4.14 | WP_060393052.1 or (WP_060392342.1 and WP_060393052.1) or (WP_060393052.1 and WP_060395409.1) | -
METS: Methionine synthase | 5-Methyltetrahydrofolate + L-Homocysteine => H+ + L-Methionine + 5,6,7,8-Tetrahydrofolate | cytosol | 2.1.1.13 | WP_060393152.1 or WP_085987471.1 | -
METS_1: METS | 5-Methyltetrahydrofolate + L-Homocysteine => L-Methionine + 5,6,7,8-Tetrahydrofolate | cytosol | 2.1.1.13 | WP_085987471.1 | -
HSST: Homoserine O-succinyltransferase | L-Homoserine + Succinyl-CoA => CoA + O-Succinyl-L-homoserine | cytosol | 2.3.1.46 | - | -
SHSL1: O-succinylhomoserine lyase (L-cysteine) | L-Cysteine + O-Succinyl-L-homoserine => L-Cystathionine + H+ + Succinate | cytosol | 2.5.1.48 | WP_060392941.1 | -
CYSTGL: Cystathionine g lyase | L-Cystathionine + H2O => 2-Oxobutanoate + L-Cysteine + Ammonium | cytosol | 4.4.1.1 | WP_060392941.1 | -
SHSL2r: O-succinylhomoserine lyase (H2S) | Hydrogen sulfide + O-Succinyl-L-homoserine => H+ + L-Homocysteine + Succinate | cytosol | 2.5.1.48 | WP_060392941.1 | -
SHSL4r: O succinylhomoserine lyase  elimination   reversible | H2O + O-Succinyl-L-homoserine => 2-Oxobutanoate + H+ + Ammonium + Succinate | cytosol | 4.2.99.9 | WP_060392941.1 | -

Genes: WP_060395199.1, WP_060392941.1, WP_060393785.1, WP_060395301.1, WP_060395302.1, WP_060395191.1, WP_060394914.1, WP_060393152.1, WP_085987471.1, WP_060392207.1, WP_060392342.1, WP_060395409.1, WP_060393052.1